NADH to fumarate electron transfer in Hyphomicrobium nitrativorans
Subsystem of Hyphomicrobium-nitrativorans (paromita98/RECONSTRUCTION-OF-GENOME-SCALE-METABOLIC-MODEL), a genome-scale metabolic model of Hyphomicrobium nitrativorans. It holds 6 reactions and 2 genes.

reaction | equation | compartment | EC | gene rule | PMID
rxn08527_c0: fumarate reductase | Fumarate + Menaquinol 8 => Succinate + Menaquinone 8 | cytosol | 1.3.5.1 | NC_022997_1_384419_382635 or NC_022997_1_496259_496945 | -
rxn09272_c0: fumarate reductase complex (i.e. FRD, involved in anaerobic respiration, repressed in aerobic respiration) | Succinate + Ubiquinone-8 => Fumarate + Ubiquinol-8 | cytosol | 1.3.5.1 | NC_022997_1_384419_382635 or NC_022997_1_496259_496945 | -
rxn08528_c0: fumarate reductase | Fumarate + 2-Demethylmenaquinol 8 => Succinate + 2-Demethylmenaquinone 8 | cytosol | 1.3.5.1 | NC_022997_1_384419_382635 or NC_022997_1_496259_496945 | -
rxn09417_c0: Succinic dehydrogenase | Succinate + Ubiquinone-6 => Fumarate + Ubiquinol-6 | cytosol | 1.3.5.1 | NC_022997_1_384419_382635 or NC_022997_1_496259_496945 | -
rxn13706_c0: succinate dehydrogenase (menaquinol 7:0 proton) | Fumarate [cytosol] + mql7 [extracellular space] <=> Succinate [cytosol] + Menaquinone 7 [extracellular space] | several | 1.3.5.1 | NC_022997_1_384419_382635 or NC_022997_1_496259_496945 | -
rxn13707_c0: succinate dehydrogenase (methylmenaquinol 7: 0proton) | Fumarate [cytosol] + methymenaquinol 7 [extracellular space] => Succinate [cytosol] + methylmenaquinone 7 [extracellular space] | several | 1.3.5.1 | NC_022997_1_384419_382635 or NC_022997_1_496259_496945 | -